# Toluene degradation - Novosphingobium sp. Gsoil 351
KEGG pathway nog00623
Organism: Novosphingobium sp. Gsoil 351 (Prokaryotes > Bacteria > Alphaproteobacteria > Novosphingobium)
The steps and any description are KEGG's general ones. This genome's genes are matched to them by orthology.
Only part of this genome's gene assignments is listed here.
Class: Metabolism > Xenobiotics biodegradation and metabolism

## Reactions
  4-Cresol => 4-Hydroxybenzaldehyde. 4-Cresol + 4 Oxidized azurin + H2O <=> 4-Hydroxybenzaldehyde + 4 Reduced azurin + 4 H+ (R02675, EC 1.17.9.1). Catalysed by 4-cresol dehydrogenase (hydroxylating) flavoprotein subunit: GKE62_05195, GKE62_05215.
  3-Chloro-2-methyldienelactone => 3-Chloro-2-methylmaleylacetate. 3-Chloro-2-methyldienelactone + H2O <=> 3-Chloro-2-methylmaleylacetate (R09220, EC 3.1.1.45). Catalysed by carboxymethylenebutenolidase: GKE62_10345.
  2-Chloro-5-methyl-cis-dienelactone => 2-Chloro-5-methylmaleylacetate. 2-Chloro-5-methyl-cis-dienelactone + H2O <=> 2-Chloro-5-methylmaleylacetate (R09222, EC 3.1.1.45). Catalysed by carboxymethylenebutenolidase: GKE62_10345.
  2,4-Dimethylphenol => 4-Hydroxy-3-methylbenzaldehyde. 2,4-Dimethylphenol + 4 Oxidized azurin + H2O <=> 4-Hydroxy-3-methylbenzaldehyde + 4 Reduced azurin + 4 H+ (R11194, EC 1.17.9.1). Catalysed by 4-cresol dehydrogenase (hydroxylating) flavoprotein subunit: GKE62_05195, GKE62_05215.
